Pathway: Vitamin B6 metabolism - Mycobacterium tuberculosis CAS/NITR204
KEGG pathway mtuc00750
Organism: Mycobacterium tuberculosis CAS/NITR204 (Prokaryotes > Bacteria > Actinomycetota > Mycobacterium)
The steps and any description are KEGG's general ones. This genome's genes are matched to them by orthology.
Class: Metabolism > Metabolism of cofactors and vitamins

Reactions:
* Pyridoxine phosphate => Pyridoxal phosphate. Pyridoxine phosphate + Oxygen <=> Hydrogen peroxide + Pyridoxal phosphate (R00278, EC 1.4.3.5). Catalysed by pyridoxamine 5'-phosphate oxidase: J113_18190.
* D-Ribose 5-phosphate + D-Glyceraldehyde 3-phosphate + L-Glutamine => Pyridoxal phosphate. D-Ribose 5-phosphate + D-Glyceraldehyde 3-phosphate + L-Glutamine <=> Pyridoxal phosphate + L-Glutamate + 3 H2O + Orthophosphate (R10089, EC 4.3.3.6). Catalysed by pyridoxal 5'-phosphate synthase pdxS subunit: J113_18185; pyridoxal 5'-phosphate synthase pdxT subunit: J113_18175.
* O-Phospho-4-hydroxy-L-threonine => 4-Hydroxy-L-threonine. O-Phospho-4-hydroxy-L-threonine + H2O <=> 4-Hydroxy-L-threonine + Orthophosphate (R05086, EC 4.2.3.1). Catalysed by threonine synthase: J113_09045.
* Pyridoxine <=> Pyridoxal. Pyridoxine + Oxygen <=> Pyridoxal + Hydrogen peroxide (R01711, EC 1.4.3.5). Catalysed by pyridoxamine 5'-phosphate oxidase: J113_18190.
* Pyridoxamine phosphate => Pyridoxal phosphate. Pyridoxamine phosphate + H2O + Oxygen <=> Pyridoxal phosphate + Ammonia + Hydrogen peroxide (R00277, EC 1.4.3.5). Catalysed by pyridoxamine 5'-phosphate oxidase: J113_18190.
* Pyridoxamine <=> Pyridoxal. Pyridoxamine + H2O + Oxygen <=> Pyridoxal + Ammonia + Hydrogen peroxide (R01710, EC 1.4.3.5). Catalysed by pyridoxamine 5'-phosphate oxidase: J113_18190.

Modules complete in this genome:
* Pyridoxal phosphate biosynthesis, R5P + glyceraldehyde-3P + glutamine => pyridoxal-P (M00916)
